One subsystem of BPE_RA3 (Devlin-Moyer/macaw), a genome-scale metabolic model of an organism or community that the file does not name: 3 reactions and 3 genes.

reaction | equation | compartment | EC | gene rule | PMID
D-Fructose 6-phosphate:D-glyceraldehyde-3-phosphate glycolaldehyde transferase | D-Fructose 6-phosphate + D-Glyceraldehyde 3-phosphate ⇌ D-Xylulose 5-phosphate + D-Erythrose 4-phosphate | system | 2.2.1.1 | BP0999 | -
sedoheptulose 1,7-bisphosphate D-glyceraldehyde-3-phosphate-lyase | Sedoheptulose 1,7-bisphosphate ⇌ Glycerone phosphate + D-Erythrose 4-phosphate | system | 4.1.2.13 | BP1519 | -
Sedoheptulose 1,7-bisphosphate 1-phosphohydrolase | H2O + Sedoheptulose 1,7-bisphosphate ⇌ Orthophosphate + Sedoheptulose 7-phosphate | system | 3.1.3.11, 3.1.3.37 | BP0868 | -

Subsystem: Carbon fixation in photosynthetic organisms